Nucleotide interconversion in Haemophilus influenzae PittGG
Subsystem of AGORA2 Haemophilus influenzae PittGG, a genome-scale metabolic model of Haemophilus influenzae PittGG, version 2.01. It holds 58 reactions and 30 genes.
Reactions are grouped by the subsystem they have in other AGORA2 strains.

- 2,3-cyclic UMP(1-) + H2O => 3-UMP(2-) + H+ in the cytoplasm. 2,3-Cyclic UMP 3-nucleotidohydrolase (EC 3.1.4.16), encoded by Haemophilus_influenzae_PittGG__.RAST.CDS.1278 or Haemophilus_influenzae_PittGG__.RAST.CDS.1277. MetaNetX MNXR34.
- 2,3-Cyclic CMP + H2O => 3-cmp + H+ in the cytoplasm. 2,3-Cyclic CMP 3-nucleotidohydrolase (EC 3.1.4.16), encoded by Haemophilus_influenzae_PittGG__.RAST.CDS.1277 or Haemophilus_influenzae_PittGG__.RAST.CDS.1278. MetaNetX MNXR35.
- 2,3-Cyclic AMP + H2O => 3-AMP(2-) + H+ in the cytoplasm. 2,3-Cyclic AMP 3-nucleotidohydrolase (EC 3.1.4.16), encoded by Haemophilus_influenzae_PittGG__.RAST.CDS.1277 or Haemophilus_influenzae_PittGG__.RAST.CDS.1278. MetaNetX MNXR36.
- 2,3-Cyclic GMP + H2O => 3-GMP + H+ in the cytoplasm. 2,3-Cyclic GMP 3-nucleotidohydrolase (EC 3.1.4.16), encoded by Haemophilus_influenzae_PittGG__.RAST.CDS.1278 or Haemophilus_influenzae_PittGG__.RAST.CDS.1277. MetaNetX MNXR37.
- AMP + ATP <=> 2 ADP in the cytoplasm. Adenylate Kinase (EC 2.7.4.3), encoded by Haemophilus_influenzae_PittGG__.RAST.CDS.914. Rhea 12976; KEGG R00127; MetaNetX MNXR95450.
- AMP + triphosphate(5-) <=> ADP + Diphosphate in the cytoplasm. adenylate kinase (Inorganic triphosphate) (EC 2.7.4.3), encoded by Haemophilus_influenzae_PittGG__.RAST.CDS.914. MetaNetX MNXR480.
- ATP => 3,5-cyclic AMP(1-) + Diphosphate in the cytoplasm. Adenylate Cyclase (EC 4.6.1.1), encoded by Haemophilus_influenzae_PittGG__.RAST.CDS.1399 or Haemophilus_influenzae_PittGG__.RAST.CDS.2032 or Haemophilus_influenzae_PittGG__.RAST.CDS.2032 or Haemophilus_influenzae_PittGG__.RAST.CDS.1399. Rhea 15392; KEGG R00089; MetaNetX MNXR95444.
- ADPribose + H2O => AMP + 2 H+ + alpha-D-Ribose 5-phosphate in the cytoplasm. ADPribose Diphosphatase (EC 3.6.1.13), encoded by Haemophilus_influenzae_PittGG__.RAST.CDS.1038. MetaNetX MNXR95480.
- L-aspartate + GTP + IMP => N6-(1,2-Dicarboxyethyl)-AMP + GDP + 2 H+ + phosphate in the cytoplasm. Adenylosuccinate Synthase (EC 6.3.4.4), encoded by Haemophilus_influenzae_PittGG__.RAST.CDS.1991. Rhea 15756; KEGG R01135; MetaNetX MNXR95495.
- P(1),P(4)-bis(5-adenosyl) tetraphosphate(4-) + H2O => 2 ADP + 2 H+ in the cytoplasm. Ap4A hydrolase (EC 3.6.1.41), encoded by Haemophilus_influenzae_PittGG__.RAST.CDS.1212. MetaNetX MNXR734.
- H2O + adenosine 3,5-bismonophosphate(4-) => AMP + phosphate in the cytoplasm. 3, 5-Bisphosphate Nucleotidase (EC 3.1.3.7, 3.1.3.97), encoded by Haemophilus_influenzae_PittGG__.RAST.CDS.1219. Rhea 10043; KEGG R00188; MetaNetX MNXR96321.
- ATP + Cytidine => ADP + CMP + H+ in the cytoplasm. ATPcytidine 5-Phosphotransferase (EC 2.7.1.213, 2.7.1.48), encoded by Haemophilus_influenzae_PittGG__.RAST.CDS.646. Rhea 24677; KEGG R00513; MetaNetX MNXR97041.
- Cytidine + GTP => CMP + GDP + H+ in the cytoplasm. cytidine kinase (GTP) (EC 2.7.1.213, 2.7.1.48), encoded by Haemophilus_influenzae_PittGG__.RAST.CDS.646. Rhea 28165; KEGG R00517; MetaNetX MNXR97042.
- ATP + CMP <=> ADP + CDP in the cytoplasm. Cytidylate Kinase (CMP) (EC 2.7.4.14, 2.7.4.25), encoded by Haemophilus_influenzae_PittGG__.RAST.CDS.383 or Haemophilus_influenzae_PittGG__.RAST.CDS.1973. Rhea 11603; KEGG R00512; MetaNetX MNXR97047.
- ATP + CDP <=> ADP + CTP in the cytoplasm. Nucleoside-Diphosphate Kinase (ATP:CDP) (EC 2.7.4.6), encoded by Haemophilus_influenzae_PittGG__.RAST.CDS.1594. Rhea 25240; KEGG R00570; MetaNetX MNXR101936.
- CTP + H2O + H+ => Ammonium + UTP in the cytoplasm. dCTP deaminase (EC 3.5.4.13), encoded by Haemophilus_influenzae_PittGG__.RAST.CDS.647. MetaNetX MNXR82167.
- ATP + Ammonium + UTP => ADP + CTP + 2 H+ + phosphate in the cytoplasm. CTP Synthase (NH3) (EC 6.3.4.2), encoded by Haemophilus_influenzae_PittGG__.RAST.CDS.1809. Rhea 16600; KEGG R00571; MetaNetX MNXR96944.
- CTP + Reduced thioredoxin => dCTP + H2O + Oxidized thioredoxin in the cytoplasm. ribonucleoside-triphosphate reductase (CTP) (EC 1.17.4.2), encoded by Haemophilus_influenzae_PittGG__.RAST.CDS.587 or Haemophilus_influenzae_PittGG__.RAST.CDS.586 or Haemophilus_influenzae_PittGG__.RAST.CDS.585. KEGG R02022; MetaNetX MNXR104076.
- dCTP + H2O + H+ => dUTP + Ammonium in the cytoplasm. dCTP deaminase (EC 3.5.4.13), encoded by Haemophilus_influenzae_PittGG__.RAST.CDS.647. Rhea 22683; KEGG R02325; MetaNetX MNXR97201.
- ATP + dUDP <=> ADP + dUTP in the cytoplasm. Nucleoside-Diphosphate Kinase (ATP:dUDP) (EC 2.7.4.6), encoded by Haemophilus_influenzae_PittGG__.RAST.CDS.1594. Rhea 28585; KEGG R02331; MetaNetX MNXR101938.
- ATP + dCDP <=> ADP + dCTP in the cytoplasm. Nucleoside-Diphosphate Kinase (ATP:dCDP) (EC 2.7.4.6), encoded by Haemophilus_influenzae_PittGG__.RAST.CDS.1594. Rhea 27681; KEGG R02326; MetaNetX MNXR101939.
- Cytidine + UTP => CMP + H+ + UDP in the cytoplasm. UTPcytidine 5-phosphotransferase (EC 2.7.1.48), encoded by Haemophilus_influenzae_PittGG__.RAST.CDS.646. MetaNetX MNXR73672.
- ATP + UDP <=> ADP + UTP in the cytoplasm. Nucleoside-Diphosphate Kinase (ATP:UDP) (EC 2.7.4.6), encoded by Haemophilus_influenzae_PittGG__.RAST.CDS.1594. Rhea 25101; KEGG R00156; MetaNetX MNXR101935.
- Reduced thioredoxin + UTP => dUTP + H2O + Oxidized thioredoxin in the cytoplasm. ribonucleoside-triphosphate reductase (UTP) (EC 1.17.4.2), encoded by Haemophilus_influenzae_PittGG__.RAST.CDS.585 or Haemophilus_influenzae_PittGG__.RAST.CDS.587 or Haemophilus_influenzae_PittGG__.RAST.CDS.586. KEGG R02023; MetaNetX MNXR104079.
- CDP + Reduced thioredoxin => dCDP + H2O + Oxidized thioredoxin in the cytoplasm. Ribonucleoside-Diphosphate Reductase (CDP) (EC 1.17.4.1), encoded by Haemophilus_influenzae_PittGG__.RAST.CDS.398 or Haemophilus_influenzae_PittGG__.RAST.CDS.397 or Haemophilus_influenzae_PittGG__.RAST.CDS.395 or Haemophilus_influenzae_PittGG__.RAST.CDS.396. KEGG R02024; MetaNetX MNXR104064.
- ATP + dCMP <=> ADP + dCDP in the cytoplasm. Cytidylate Kinase (dCMP) (EC 2.7.4.13, 2.7.4.14, 2.7.4.25), encoded by Haemophilus_influenzae_PittGG__.RAST.CDS.1973 or Haemophilus_influenzae_PittGG__.RAST.CDS.383. Rhea 25097; KEGG R01665; MetaNetX MNXR97053.
- ATP + dGMP <=> ADP + dGDP in the cytoplasm. Deoxyguanylate Kinase (dGMP:ATP) (EC 2.7.4.12, 2.7.4.13, 2.7.4.8), encoded by Haemophilus_influenzae_PittGG__.RAST.CDS.492. Rhea 12700; KEGG R02090; MetaNetX MNXR97320.
- ATP + dGDP <=> ADP + dGTP in the cytoplasm. Nucleoside-Diphosphate Kinase (ATP:dGDP) (EC 2.7.4.6), encoded by Haemophilus_influenzae_PittGG__.RAST.CDS.1594. Rhea 27693; KEGG R01857; MetaNetX MNXR96118.
- ATP + Deoxyuridine => ADP + dUMP + H+ in the cytoplasm. Deoxyuridine Kinase (ATP:Deoxyuridine) (EC 2.7.1.145, 2.7.1.21), encoded by Haemophilus_influenzae_PittGG__.RAST.CDS.1185. Rhea 28209; KEGG R02099; MetaNetX MNXR97817.
- dUMP + 5,10-Methylenetetrahydrofolate => 7,8-Dihydrofolate + dTMP in the cytoplasm. Thymidylate Synthase (EC 2.1.1.45), encoded by Haemophilus_influenzae_PittGG__.RAST.CDS.1627. KEGG R02101; MetaNetX MNXR104889.
- ATP + dTMP => ADP + dTDP in the cytoplasm. DTMP Kinase (EC 2.7.4.12, 2.7.4.13, 2.7.4.9), encoded by Haemophilus_influenzae_PittGG__.RAST.CDS.1109. Rhea 13520; KEGG R02094; MetaNetX MNXR97804.
- ATP + dTDP <=> ADP + dTTP in the cytoplasm. Nucleoside-Diphosphate Kinase (ATP:dTDP) (EC 2.7.4.6), encoded by Haemophilus_influenzae_PittGG__.RAST.CDS.1594. Rhea 27685; KEGG R02093; MetaNetX MNXR101937.
- Deoxyuridine + phosphate <=> 2-Deoxy-D-ribose 1-phosphate + uracil in the cytoplasm. Deoxyuridine Phosphorylase (EC 2.4.2.1, 2.4.2.2, 2.4.2.3, 2.4.2.4), encoded by Haemophilus_influenzae_PittGG__.RAST.CDS.1174. Rhea 22827; KEGG R02484; MetaNetX MNXR97818.
- H2O + IMP + NAD+ => H+ + NADH + Xanthosine 5-phosphate in the cytoplasm. IMP Dehydrogenase (EC 1.1.1.205), encoded by Haemophilus_influenzae_PittGG__.RAST.CDS.745. Rhea 11711; KEGG R01130; MetaNetX MNXR100830.
- ATP + L-glutamine + H2O + Xanthosine 5-phosphate => AMP + L-glutamate + GMP + 2 H+ + Diphosphate in the cytoplasm. GMP Synthase (EC 6.3.5.2), no gene assigned. Rhea 11683; KEGG R01231; MetaNetX MNXR100384.
- ATP + GMP <=> ADP + GDP in the cytoplasm. Guanylate Kinase (GMP:ATP) (EC 2.7.4.8), encoded by Haemophilus_influenzae_PittGG__.RAST.CDS.492. Rhea 20783; KEGG R00332; MetaNetX MNXR100144.
- dATP + GMP <=> dADP + GDP in the cytoplasm. guanylate kinase (GMPdATP) (EC 2.7.4.8), encoded by Haemophilus_influenzae_PittGG__.RAST.CDS.492. MetaNetX MNXR69139.
- ATP + dADP <=> ADP + dATP in the cytoplasm. Nucleoside-Diphosphate Kinase (ATP:dADP) (EC 2.7.4.6), encoded by Haemophilus_influenzae_PittGG__.RAST.CDS.1594. Rhea 27677; KEGG R01137; MetaNetX MNXR101940.
- ATP + dAMP(2-) <=> ADP + dADP in the cytoplasm. ATP:AMP Phosphotransferase Ec:2.7.4.11, encoded by Haemophilus_influenzae_PittGG__.RAST.CDS.914. MetaNetX MNXR68634.
- GMP + H2O => Guanosine + phosphate in the cytoplasm. 5-Nucleotidase (GMP) (EC 3.1.3.5), encoded by Haemophilus_influenzae_PittGG__.RAST.CDS.727. Rhea 27717; KEGG R01227; MetaNetX MNXR100381.
- H2O + Xanthosine 5-phosphate => phosphate + xanthosine in the cytoplasm. 5-Nucleotidase (XMP) (EC 3.1.3.5), encoded by Haemophilus_influenzae_PittGG__.RAST.CDS.727. Rhea 28533; KEGG R02719; MetaNetX MNXR102029.
- phosphate + xanthosine <=> alpha-D-Ribose 1-phosphate + Xanthine in the cytoplasm. Purine-Nucleoside Phosphorylase (Xanthosine) (EC 2.4.2.-, 2.4.2.1), encoded by Haemophilus_influenzae_PittGG__.RAST.CDS.1174. Rhea 27641; KEGG R02297; MetaNetX MNXR103349.
- Adenosine + phosphate <=> Adenine + alpha-D-Ribose 1-phosphate in the cytoplasm. Purine-Nucleoside Phosphorylase (Adenosine) (EC 2.4.2.1), encoded by Haemophilus_influenzae_PittGG__.RAST.CDS.1174. Rhea 27645; KEGG R01561; MetaNetX MNXR103343.
- ATP + GDP <=> ADP + GTP in the cytoplasm. Nucleoside-Diphosphate Kinase (ATP:GDP) (EC 2.7.4.6), encoded by Haemophilus_influenzae_PittGG__.RAST.CDS.1594. Rhea 27689; KEGG R00330; MetaNetX MNXR96119.
- dAMP(2-) + H2O => 2-deoxyadenosine + phosphate in the cytoplasm. 5-Nucleotidase (dAMP) (EC 3.1.3.5, 3.1.3.89), encoded by Haemophilus_influenzae_PittGG__.RAST.CDS.727. Rhea 29374; KEGG R02088; MetaNetX MNXR102036.
- AMP + H2O => Adenosine + phosphate in the cytoplasm. 5-Nucleotidase (AMP) (EC 3.1.3.5), encoded by Haemophilus_influenzae_PittGG__.RAST.CDS.727. Rhea 29378; KEGG R00183; MetaNetX MNXR102037.
- dGMP + H2O => Deoxyguanosine + phosphate in the cytoplasm. 5-Nucleotidase (dGMP) (EC 3.1.3.5, 3.1.3.89), encoded by Haemophilus_influenzae_PittGG__.RAST.CDS.727. Rhea 29382; KEGG R01968; MetaNetX MNXR102038.
- H2O + Guanosine 3,5-bis(diphosphate) => GDP + Diphosphate in the cytoplasm. guanosine-3,5-bis(diphosphate) 3-diphosphatase (EC 3.1.7.2), encoded by Haemophilus_influenzae_PittGG__.RAST.CDS.490. MetaNetX MNXR69771.
- ADP + Reduced thioredoxin => dADP + H2O + Oxidized thioredoxin in the cytoplasm. Ribonucleoside-Diphosphate Reductase (ADP) (EC 1.17.4.1), encoded by Haemophilus_influenzae_PittGG__.RAST.CDS.397 or Haemophilus_influenzae_PittGG__.RAST.CDS.398 or Haemophilus_influenzae_PittGG__.RAST.CDS.396 or Haemophilus_influenzae_PittGG__.RAST.CDS.395. KEGG R02017; MetaNetX MNXR104060.
- GDP + Reduced thioredoxin => dGDP + H2O + Oxidized thioredoxin in the cytoplasm. Ribonucleoside-Diphosphate Reductase (GDP) (EC 1.17.4.1), encoded by Haemophilus_influenzae_PittGG__.RAST.CDS.398 or Haemophilus_influenzae_PittGG__.RAST.CDS.397 or Haemophilus_influenzae_PittGG__.RAST.CDS.395 or Haemophilus_influenzae_PittGG__.RAST.CDS.396. KEGG R02019; MetaNetX MNXR104062.
- Reduced thioredoxin + UDP => dUDP + H2O + Oxidized thioredoxin in the cytoplasm. Ribonucleoside-Diphosphate Reductase (UDP) (EC 1.17.4.1), encoded by Haemophilus_influenzae_PittGG__.RAST.CDS.398 or Haemophilus_influenzae_PittGG__.RAST.CDS.397 or Haemophilus_influenzae_PittGG__.RAST.CDS.395 or Haemophilus_influenzae_PittGG__.RAST.CDS.396. KEGG R02018; MetaNetX MNXR104066.
- ATP + Reduced thioredoxin => dATP + H2O + Oxidized thioredoxin in the cytoplasm. ribonucleoside-triphosphate reductase (ATP) (EC 1.17.4.2), encoded by Haemophilus_influenzae_PittGG__.RAST.CDS.585 or Haemophilus_influenzae_PittGG__.RAST.CDS.586 or Haemophilus_influenzae_PittGG__.RAST.CDS.587. KEGG R02014; MetaNetX MNXR104070.
- GTP + Reduced thioredoxin => dGTP + H2O + Oxidized thioredoxin in the cytoplasm. ribonucleoside-triphosphate reductase (GTP) (EC 1.17.4.2), encoded by Haemophilus_influenzae_PittGG__.RAST.CDS.587 or Haemophilus_influenzae_PittGG__.RAST.CDS.586 or Haemophilus_influenzae_PittGG__.RAST.CDS.585. KEGG R02020; MetaNetX MNXR104073.
- ATP + H+ + sulfate => 5-adenylyl sulfate(2-) + Diphosphate in the cytoplasm. Sulfate Adenylyltransferase (EC 2.7.7.4), no gene assigned. KEGG R00529; MetaNetX MNXR104240.
- ATP + Thymidine => ADP + dTMP + H+ in the cytoplasm. Thymidine Kinase (ATP:Thymidine) (EC 2.7.1.145, 2.7.1.21), encoded by Haemophilus_influenzae_PittGG__.RAST.CDS.1185. KEGG R01567; MetaNetX MNXR104885.
- ATP + UMP => ADP + UDP in the cytoplasm. uridylate kinase (UMP) (EC 2.7.4.22), no gene assigned.
- Cytidine + ITP(3-) => CMP + H+ + IDP(3-) in the cytoplasm. ITPcytidine 5-phosphotransferase (EC 2.7.4.14), encoded by Haemophilus_influenzae_PittGG__.RAST.CDS.1973 or Haemophilus_influenzae_PittGG__.RAST.CDS.383. MetaNetX MNXR73711.
- ATP + IDP(3-) <=> ADP + ITP(3-) in the cytoplasm. Nucleoside-Diphosphate Kinase (ATP:IDP) (EC 2.7.4.6), encoded by Haemophilus_influenzae_PittGG__.RAST.CDS.1594. Rhea 30350; KEGG R00722; MetaNetX MNXR101941.